Pathway: Biotin metabolism - Sporosarcina sp. Te-1
KEGG pathway spoo00780
Organism: Sporosarcina sp. Te-1 (Prokaryotes > Bacteria > Bacilli > Sporosarcina)
Projected from a reference pathway through KEGG orthologs, so not all of it need apply to this organism.
Class: Metabolism > Metabolism of cofactors and vitamins

[Pimeloyl-ACP biosynthesis, BioC-BioH pathway, malonyl-ACP => pimeloyl-ACP (module M00572, partly present)]
1) Malonyl-[acyl-carrier protein] => Malonyl-[acp] methyl ester. Reaction R09543. No gene is listed for this step.
2) Malonyl-[acp] methyl ester => 3-Ketoglutaryl-[acp] methyl ester. Malonyl-[acp] methyl ester + Malonyl-[acyl-carrier protein] <=> 3-Ketoglutaryl-[acp] methyl ester + CO2 + Acyl-carrier protein (R10115, EC 2.3.1.179). Catalysed by 3-oxoacyl-[acyl-carrier-protein] synthase II: fabF (J3U78_21280).
3) 3-Ketoglutaryl-[acp] methyl ester => 3-Hydroxyglutaryl-[acp] methyl ester. 3-Ketoglutaryl-[acp] methyl ester + NADPH + H+ <=> 3-Hydroxyglutaryl-[acp] methyl ester + NADP+ (R10116, EC 1.1.1.100). Catalysed by 3-oxoacyl-[acyl-carrier protein] reductase: J3U78_02665, J3U78_05455, fabG (J3U78_05935), fabG (J3U78_14135), J3U78_20520.
4) 3-Hydroxyglutaryl-[acp] methyl ester => Enoylglutaryl-[acp] methyl ester. 3-Hydroxyglutaryl-[acp] methyl ester <=> Enoylglutaryl-[acp] methyl ester + H2O (R10117, EC 4.2.1.59). Catalysed by 3-hydroxyacyl-[acyl-carrier-protein] dehydratase: fabZ (J3U78_18820).
5) Enoylglutaryl-[acp] methyl ester => Glutaryl-[acp] methyl ester. Enoylglutaryl-[acp] methyl ester + NADPH + H+ <=> Glutaryl-[acp] methyl ester + NADP+ (R10118, EC 1.3.1.10). Catalysed by enoyl-[acyl-carrier protein] reductase I: J3U78_07315.
6) Glutaryl-[acp] methyl ester => 3-Ketopimeloyl-[acp] methyl ester. Glutaryl-[acp] methyl ester + Malonyl-[acyl-carrier protein] <=> 3-Ketopimeloyl-[acp] methyl ester + CO2 + Acyl-carrier protein (R10119, EC 2.3.1.179). Catalysed by 3-oxoacyl-[acyl-carrier-protein] synthase II: fabF.
7) 3-Ketopimeloyl-[acp] methyl ester => 3-Hydroxypimeloyl-[acp] methyl ester. 3-Ketopimeloyl-[acp] methyl ester + NADPH + H+ <=> 3-Hydroxypimeloyl-[acp] methyl ester + NADP+ (R10120, EC 1.1.1.100). Catalysed by 3-oxoacyl-[acyl-carrier protein] reductase: J3U78_02665, J3U78_05455, fabG, J3U78_20520.
8) 3-Hydroxypimeloyl-[acp] methyl ester => Enoylpimeloyl-[acp] methyl ester. 3-Hydroxypimeloyl-[acp] methyl ester <=> Enoylpimeloyl-[acp] methyl ester + H2O (R10121, EC 4.2.1.59). Catalysed by 3-hydroxyacyl-[acyl-carrier-protein] dehydratase: fabZ.
9) Enoylpimeloyl-[acp] methyl ester => Pimeloyl-[acyl-carrier protein] methyl ester. Enoylpimeloyl-[acp] methyl ester + NADPH + H+ <=> Pimeloyl-[acyl-carrier protein] methyl ester + NADP+ (R10122, EC 1.3.1.10). Catalysed by enoyl-[acyl-carrier protein] reductase I: J3U78_07315.
10) Pimeloyl-[acyl-carrier protein] methyl ester => Pimeloyl-[acyl-carrier protein]. Reaction R09725. No gene is listed for this step.

[Further reactions]
* Dethiobiotin => Biotin. Dethiobiotin + Sulfur donor + 2 S-Adenosyl-L-methionine + 2 e- + 2 H+ <=> Biotin + 2 L-Methionine + 2 5'-Deoxyadenosine (R01078, EC 2.8.1.6). Catalysed by biotin synthase: bioB (J3U78_13675).
* Biotin => Biotinyl-5'-AMP. ATP + Biotin <=> Diphosphate + Biotinyl-5'-AMP (R01074, EC 6.3.4.15). Catalysed by BirA family transcriptional regulator, biotin operon repressor / biotin---[acetyl-CoA-carboxylase] ligase: J3U78_04875.
* Biotinyl-5'-AMP => Holo-[carboxylase]. Biotinyl-5'-AMP + Apo-[carboxylase] <=> AMP + Holo-[carboxylase] (R05145, EC 6.3.4.15). Catalysed by BirA family transcriptional regulator, biotin operon repressor / biotin---[acetyl-CoA-carboxylase] ligase: J3U78_04875.
